Histidine metabolism in Escherichia coli P0302308 13
Subsystem of AGORA2 Escherichia coli P0302308 13, a genome-scale metabolic model of Escherichia coli P0302308 13, version 2.01. It holds 12 reactions and 10 genes.

1. ATP phosphoribosyltransferase, EC 2.4.2.17
   ATP + 5-Phospho-alpha-D-ribose 1-diphosphate => Diphosphate + 1-(5-Phosphoribosyl)-ATP  (cytosol)
   Genes: 1116161.3.2496_1.peg
   MetaNetX MNXR68424

2. phosphoribosyl-ATP pyrophosphatase, EC 3.6.1.31
   H2O + 1-(5-Phosphoribosyl)-ATP => H+ + Diphosphate + 1-(5-Phosphoribosyl)-AMP  (cytosol)
   Genes: 1116161.3.2503_5_4.peg
   MetaNetX MNXR4426

3. phosphoribosyl-AMP cyclohydrolase, EC 3.5.4.19
   H2O + 1-(5-Phosphoribosyl)-AMP => 1-(5-Phosphoribosyl)-5-[(5-phosphoribosylamino)methylideneamino]imidazole-4-carboxamide  (cytosol)
   Genes: 1116161.3.2503_5_4.peg
   MetaNetX MNXR4424

4. 1-(5-phosphoribosyl)-5-[(5-phosphoribosylamino)methylideneamino)imidazole-4-carboxamide isomerase, EC 5.3.1.16
   1-(5-Phosphoribosyl)-5-[(5-phosphoribosylamino)methylideneamino]imidazole-4-carboxamide <=> 5-[(5-phospho-1-deoxyribulos-1-ylamino)methylideneamino]-1-(5-phosphoribosyl)imidazole-4-carboxamide  (cytosol)
   Genes: 1116161.3.2501_6.peg
   MetaNetX MNXR4439

5. Imidazole-glycerol-3-phosphate synthase, EC 2.4.2.-
   L-glutamine + 5-[(5-phospho-1-deoxyribulos-1-ylamino)methylideneamino]-1-(5-phosphoribosyl)imidazole-4-carboxamide => 5-Amino-1-(5-Phospho-D-ribosyl)imidazole-4-carboxamide + D-erythro-1-(Imidazol-4-yl)glycerol 3-phosphate + L-glutamate + H+  (cytosol)
   Genes: 1116161.3.2500_7.peg
   MetaNetX MNXR31741

6. imidazoleglycerol-phosphate dehydratase, EC 4.2.1.19
   D-erythro-1-(Imidazol-4-yl)glycerol 3-phosphate => H2O + 3-(Imidazol-4-yl)-2-oxopropyl phosphate  (cytosol)
   Genes: 1116161.3.2499_11_8.peg
   MetaNetX MNXR3090

7. Histidinol-phosphate aminotransferase (EC 2.6.1.9)
   2-Oxoglutarate + L-Histidinol phosphate <=> L-glutamate + 3-(Imidazol-4-yl)-2-oxopropyl phosphate  (cytosol)
   Genes: 1116161.3.2498_9.peg
   MetaNetX MNXR31722

8. histidinol-phosphatase, EC 3.1.3.15
   H2O + L-Histidinol phosphate => L-Histidinol + phosphate  (cytosol)
   Genes: 1116161.3.2499_11_8.peg
   MetaNetX MNXR2969

9. histidinol dehydrogenase, EC 1.1.1.23
   H2O + L-Histidinol + 2 NAD+ => 3 H+ + L-histidine + 2 NADH  (cytosol)
   Genes: 1116161.3.2497_15.peg
   MetaNetX MNXR2968

10. L-histidinol:NAD+ oxidoreductase
   L-Histidinol + NAD+ <=> H+ + L-Histidinal + NADH  (cytosol)
   Genes: ECP030230813_RS13075
   MetaNetX MNXR58251

11. L-histidinal:NAD+ oxidoreductase
   H2O + L-Histidinal + NAD+ => 2 H+ + L-histidine + NADH  (cytosol)
   Genes: ECP030230813_RS13075
   MetaNetX MNXR59227

12. iad[c] amidohydrolase, EC 3.5.1.4
   H2O + Indole-3-acetamide => indole-3-acetate + Ammonium  (cytosol)
   Genes: ECP030230813_RS03645 or ECP030230813_RS10225
   MetaNetX MNXR81679

Genes: 1116161.3.2496_1.peg, 1116161.3.2497_15.peg, ECP030230813_RS13075, 1116161.3.2499_11_8.peg, 1116161.3.2498_9.peg, 1116161.3.2500_7.peg, ECP030230813_RS03645, ECP030230813_RS10225, 1116161.3.2503_5_4.peg, 1116161.3.2501_6.peg